Pyrimidine metabolism in an organism or community that the file does not name
Subsystem of SRR9274695.asm1 (Gibbons-Lab/2021_microbiome_course_data), a genome-scale metabolic model of an organism or community that the file does not name. It holds 20 reactions and 8 genes.
The model file names no subsystems; reactions are grouped by the subsystem or pathway that their identifiers have in BiGG, VMH, KEGG or MetaCyc, so a group may be only a fragment of its pathway.

- Cytidine + DATP => CMP + DADP + H+ in the cytosol. DATP:cytidine 5'-phosphotransferase (EC 2.7.1.48), encoded by k141_204_28. KEGG R01548; MetaNetX MNXR97172.
- DATP + Uridine => DADP + H+ + UMP in the cytosol. DATP:uridine 5'-phosphotransferase (EC 2.7.1.48), encoded by k141_204_28. KEGG R01549; MetaNetX MNXR97177.
- DCMP + H2O + H+ => DUMP + Ammonium in the cytosol. DCMP deaminase (EC 3.5.4.12), encoded by k141_114_66 or k141_316_11. Rhea 22924, 22925; KEGG R01663; MetaNetX MNXR97185.
- Cytidine + DGTP => CMP + DGDP + H+ in the cytosol. DGTP:cytidine 5'-phosphotransferase (EC 2.7.1.48), encoded by k141_204_28. KEGG R02091; MetaNetX MNXR97326.
- DGTP + Uridine => DGDP + H+ + UMP in the cytosol. DGTP:uridine 5'-phosphotransferase (EC 2.7.1.48), encoded by k141_204_28. KEGG R01880; MetaNetX MNXR97351.
- 5,6-dihydrouracil + H2O => N-Carbamoyl-beta-alanine + H+ in the cytosol. Dihydropyrimidinase (EC 3.5.2.2), encoded by k141_351_111. Rhea 16121, 16122; KEGG R02269; MetaNetX MNXR97432.
- N-Carbamoyl-beta-alanine + H2O + 2 H+ => Beta-Alanine + CO2 + Ammonium in the cytosol. Beta-ureidopropionase (EC 3.5.1.6), encoded by k141_292_1. Rhea 11184, 11185; KEGG R00905; MetaNetX MNXR96347.
- Cytidine + DTTP => CMP + DTDP + H+ in the cytosol. DTTP:cytidine 5'-phosphotransferase (EC 2.7.1.48), encoded by k141_204_28. KEGG R02096; MetaNetX MNXR97808.
- DTTP + Uridine => DTDP + H+ + UMP in the cytosol. DTTP:uridine 5'-phosphotransferase (EC 2.7.1.48), encoded by k141_204_28. KEGG R02097; MetaNetX MNXR97811.
- CTP + Reduced FMN => DCTP + FMN C17H19N4O9P + H2O in the cytosol. RNTR3_2, encoded by k141_201_51.
- Cytidine + DCTP => CMP + DCDP + H+ in the cytosol. DCTP:cytidine 5'-phosphotransferase (EC 2.7.1.48), encoded by k141_204_28. KEGG R02371; MetaNetX MNXR97200.
- DCTP + Uridine => DCDP + H+ + UMP in the cytosol. DCTP:uridine 5'-phosphotransferase (EC 2.7.1.48), encoded by k141_204_28. KEGG R02327; MetaNetX MNXR97206.
- Reduced FMN + UTP => DUTP + FMN C17H19N4O9P + H2O in the cytosol. RNTR4_2, encoded by k141_201_51.
- Cytidine + DUTP <=> CMP + DUDP + H+ in the cytosol. DUTP:cytidine 5'-phosphotransferase (EC 2.7.1.48), encoded by k141_204_28. KEGG R02372; MetaNetX MNXR97821.
- DUTP + Uridine => DUDP + H+ + UMP in the cytosol. DUTP:uridine 5'-phosphotransferase (EC 2.7.1.48), encoded by k141_204_28. KEGG R02332; MetaNetX MNXR97823.
- Cytidine + UTP => CMP + H+ + UDP in the cytosol. UTP:cytidine 5'-phosphotransferase (EC 2.7.1.48), encoded by k141_204_28. KEGG R00516; MetaNetX MNXR105173.
- Uridine + UTP => H+ + UDP + UMP in the cytosol. UTP:uridine 5'-phosphotransferase (EC 2.7.1.48), encoded by k141_204_28. KEGG R00967; MetaNetX MNXR105177.
- Cytidine + ITP => CMP + H+ + IDP in the cytosol. ITP:cytidine 5'-phosphotransferase (EC 2.7.1.48), encoded by k141_204_28 or k141_76_22. KEGG R00962; MetaNetX MNXR100885.
- H+ + IDP + Phosphoenolpyruvate => ITP + Pyruvate in the cytosol. Pyruvate kinase(5) (EC 2.7.1.40), encoded by k141_298_99. KEGG R00724; MetaNetX MNXR103374.
- ITP + Uridine => H+ + IDP + UMP in the cytosol. Uridine kinase (ITP:Uridine) (EC 2.7.1.48), encoded by k141_204_28 or k141_76_22. KEGG R00970; MetaNetX MNXR105164.